# Lysine degradation - Rhizobium sp. WYJ-E13
KEGG pathway rhiw00310
Organism: Rhizobium sp. WYJ-E13 (Prokaryotes > Bacteria > Alphaproteobacteria > Rhizobium)
Projected from a reference pathway through KEGG orthologs, so not all of it need apply to this organism.
Class: Metabolism > Amino acid metabolism

Lysine degradation, bacteria, L-lysine => glutarate => succinate/acetyl-CoA (module M00957, partly present)
(1) L-Lysine => 5-Aminopentanamide. Reaction R00449. No gene is listed for this step.
(2) 5-Aminopentanamide => 5-Aminopentanoate. Reaction R02273. No gene is listed for this step.
(3) 5-Aminopentanoate <=> 5-Oxopentanoate. 5-Aminopentanoate + 2-Oxoglutarate <=> 5-Oxopentanoate + L-Glutamate (R02274, EC 2.6.1.48). Catalysed by 4-aminobutyrate aminotransferase / (S)-3-amino-2-methylpropionate transaminase / 5-aminovalerate transaminase: KQ933_28355.
(4) 5-Oxopentanoate <=> Glutarate. 5-Oxopentanoate + NAD+ + H2O <=> Glutarate + NADH + H+ (R02401, EC 1.2.1.20). Catalysed by succinate-semialdehyde dehydrogenase / glutarate-semialdehyde dehydrogenase: KQ933_15240, KQ933_21910, KQ933_26885, KQ933_29445, KQ933_30470.
(5) Glutarate + 2-Oxoglutarate => (S)-2-Hydroxyglutarate + Succinate. Reaction R12216. No gene is listed for this step.
(6) (S)-2-Hydroxyglutarate => 2-Oxoglutarate. Reaction R12217. No gene is listed for this step.
(7) From the product of step 4: Glutarate => Glutaryl-CoA. Glutarate + Succinyl-CoA <=> Glutaryl-CoA + Succinate (R13035, EC 2.8.3.-). Catalysed by glutaryl-CoA transferase: KQ933_12820.
(8) Glutaryl-CoA => Crotonoyl-CoA. Glutaryl-CoA + Electron-transferring flavoprotein <=> Crotonoyl-CoA + Reduced electron-transferring flavoprotein + CO2 (R02488, EC 1.3.8.6). Catalysed by glutaryl-CoA dehydrogenase: KQ933_27315.
(9) Crotonoyl-CoA => (S)-3-Hydroxybutanoyl-CoA. (S)-3-Hydroxybutanoyl-CoA <=> Crotonoyl-CoA + H2O (R03026, EC 4.2.1.17). Catalysed by enoyl-CoA hydratase: KQ933_21530; 3-hydroxyacyl-CoA dehydrogenase / enoyl-CoA hydratase / 3-hydroxybutyryl-CoA epimerase: KQ933_00960.
(10) (S)-3-Hydroxybutanoyl-CoA <=> Acetoacetyl-CoA. (S)-3-Hydroxybutanoyl-CoA + NAD+ <=> Acetoacetyl-CoA + NADH + H+ (R01975, EC 1.1.1.35). Catalysed by 3-hydroxyacyl-CoA dehydrogenase / enoyl-CoA hydratase / 3-hydroxybutyryl-CoA epimerase: KQ933_00960.
(11) Acetoacetyl-CoA => Acetyl-CoA. 2 Acetyl-CoA <=> CoA + Acetoacetyl-CoA (R00238, EC 2.3.1.9). Catalysed by acetyl-CoA C-acetyltransferase: KQ933_00955, KQ933_19030, KQ933_24255, KQ933_33165.

Further reactions
  D-Lysine <=> 6-Amino-2-oxohexanoate (R13034). Catalysed by D-lysine oxidase: KQ933_01725.
  L-Pipecolate => (S)-2,3,4,5-Tetrahydropyridine-2-carboxylate. (S)-2,3,4,5-Tetrahydropyridine-2-carboxylate <=> L-Pipecolate (R08414). Catalysed by L-pipecolate oxidase: KQ933_18835.
  L-2-Aminoadipate 6-semialdehyde <=> L-2-Aminoadipate (R13037). Catalysed by L-aminoadipate-semialdehyde dehydrogenase: KQ933_18830.
  2-Oxoadipate => (R)-2-Hydroxyglutarate. 2-Oxoadipate + Oxygen <=> (R)-2-Hydroxyglutarate + CO2 (R13011, EC 1.13.11.93). Catalysed by 2-oxoadipate dioxygenase/decarboxylase: KQ933_18840.
  [Dihydrolipoyllysine-residue succinyltransferase] S-glutaryldihydrolipoyllysine => Glutaryl-CoA. Glutaryl-CoA + Enzyme N6-(dihydrolipoyl)lysine <=> CoA + [Dihydrolipoyllysine-residue succinyltransferase] S-glutaryldihydrolipoyllysine (R02571, EC 2.3.1.61). Catalysed by 2-oxoglutarate dehydrogenase E2 component (dihydrolipoamide succinyltransferase): odhB (KQ933_18275).
  Enzyme N6-(dihydrolipoyl)lysine => Enzyme N6-(lipoyl)lysine. Enzyme N6-(dihydrolipoyl)lysine + NAD+ <=> Enzyme N6-(lipoyl)lysine + NADH + H+ (R07618, EC 1.8.1.4). Catalysed by dihydrolipoyl dehydrogenase: lpdA (KQ933_06805), lpdA (KQ933_18255), lpdA (KQ933_24280).
  5-Aminopentanal => 5-Aminopentanoate. 5-Aminopentanal + NAD+ + H2O <=> 5-Aminopentanoate + NADH + H+ (R12215, EC 1.2.1.19). Catalysed by aminobutyraldehyde dehydrogenase: KQ933_17165.
  L-Lysine <=> (3S)-3,6-Diaminohexanoate (R00461, EC 5.4.3.2). Catalysed by lysine 2,3-aminomutase: KQ933_18895.
  D-Lysine <=> 6-Amino-2-oxohexanoate. D-Lysine + 2-Oxo acid <=> 6-Amino-2-oxohexanoate + D-Amino acid (R02851, EC 2.6.1.21). Catalysed by D-alanine transaminase: KQ933_06875.
  4-Trimethylammoniobutanal => 4-Trimethylammoniobutanoate. 4-Trimethylammoniobutanal + NAD+ + H2O <=> 4-Trimethylammoniobutanoate + NADH + H+ (R03283, EC 1.2.1.3). Catalysed by aldehyde dehydrogenase (NAD+): KQ933_23695, KQ933_30440, KQ933_31430, KQ933_33215.
